A KEGG organism pathway
Organism: Bordetella pertussis CS (Prokaryotes > Bacteria > Betaproteobacteria > Bordetella)
Derived from the reference map by orthology, which does not show that the pathway is active here.

[Reaction sequence 1 (genes listed for only part of it)]
Step 1: Catechol => cis,cis-Muconate. Reaction R00817. No gene is listed for this step.
Step 2: cis,cis-Muconate => (S)-5-Oxo-2,5-dihydrofuran-2-acetate. Reaction R06989. No gene is listed for this step.
Step 3: (S)-5-Oxo-2,5-dihydrofuran-2-acetate <=> 2-Oxo-2,3-dihydrofuran-5-acetate (R06990, EC 5.3.3.4). Catalysed by muconolactone D-isomerase: catC2 (BPTD_0221).
Step 4: 2-Oxo-2,3-dihydrofuran-5-acetate => 3-Oxoadipate. 2-Oxo-2,3-dihydrofuran-5-acetate + H2O <=> 3-Oxoadipate (R02991, EC 3.1.1.24). Catalysed by 3-oxoadipate enol-lactonase: catD2 (BPTD_0223).

[Further reactions]
- 2-Hydroxymuconate <=> gamma-Oxalocrotonate (R03966, EC 5.3.2.6). Catalysed by 4-oxalocrotonate tautomerase: BPTD_0553, BPTD_2026.
- 2-Hydroxy-5-methyl-cis,cis-muconate <=> 2-Oxo-5-methyl-cis-muconate (R05389, EC 5.3.2.6). Catalysed by 4-oxalocrotonate tautomerase: BPTD_0553, BPTD_2026.
- trans-Cinnamate => cis-3-(3-Carboxyethenyl)-3,5-cyclohexadiene-1,2-diol. trans-Cinnamate + Oxygen + NADH + H+ <=> cis-3-(3-Carboxyethenyl)-3,5-cyclohexadiene-1,2-diol + NAD+ (R06783, EC 1.14.12.19). Catalysed by 3-phenylpropionate/trans-cinnamate dioxygenase ferredoxin reductase component: BPTD_0594, BPTD_1633; 3-phenylpropionate/trans-cinnamate dioxygenase ferredoxin component: BPTD_0595.
- trans-3-Hydroxycinnamate => trans-2,3-Dihydroxycinnamate. trans-3-Hydroxycinnamate + Oxygen + NADH + H+ <=> trans-2,3-Dihydroxycinnamate + H2O + NAD+ (R06787, EC 1.14.13.127). Catalysed by 3-(3-hydroxy-phenyl)propionate hydroxylase: BPTD_3093.
- Toluene => Benzyl alcohol. Benzyl alcohol + 2 Oxidized ferredoxin + H2O <=> Toluene + Oxygen + 2 Reduced ferredoxin + 2 H+ (R02550, EC 1.14.15.26, 1.14.13.-). Catalysed by toluene monooxygenase electron transfer component: BPTD_0064.
- 2-Hydroxycyclohexane-1-carbonyl-CoA => 2-Oxocyclohexane-1-carbonyl-CoA. 2-Hydroxycyclohexane-1-carbonyl-CoA + NAD+ <=> 2-Oxocyclohexane-1-carbonyl-CoA + NADH + H+ (R05582, EC 1.1.1.-). Catalysed by 2-hydroxycyclohexanecarboxyl-CoA dehydrogenase: BPTD_2061.
- 2-Carboxy-2,5-dihydro-5-oxofuran-2-acetate => 2-Oxo-2,3-dihydrofuran-5-acetate. 2-Carboxy-2,5-dihydro-5-oxofuran-2-acetate <=> 2-Oxo-2,3-dihydrofuran-5-acetate + CO2 (R03470, EC 4.1.1.44). Catalysed by 4-carboxymuconolactone decarboxylase: pcaC (BPTD_0298).
- Toluene => 3-Cresol. Toluene + Oxygen + NADPH + H+ <=> 3-Cresol + NADP+ + H2O (R03562, EC 1.14.13.-). Catalysed by toluene monooxygenase electron transfer component: BPTD_0064.
- Toluene => 4-Cresol. Toluene + NADH + H+ + Oxygen <=> 4-Cresol + NAD+ + H2O (R05666, EC 1.14.13.236). Catalysed by toluene monooxygenase electron transfer component: BPTD_0064.
- Phenol => 4-Hydroxybenzoate. 4-Hydroxybenzoate <=> Phenol + CO2 (R01238, EC 4.1.1.61). Catalysed by flavin prenyltransferase: BPTD_0688.
- 2,4-Dichlorophenoxyacetate => 2,4-Dichlorophenol. 2,4-Dichlorophenoxyacetate + 2-Oxoglutarate + Oxygen <=> 2,4-Dichlorophenol + Glyoxylate + Succinate + CO2 (R05419, EC 1.14.11.-). Catalysed by 2,4-dichlorophenoxyacetate dioxygenase: tfdA (BPTD_1644).
- 4-Chlorophenoxyacetate => 4-Chlorophenol. 4-Chlorophenoxyacetate + 2-Oxoglutarate + Oxygen <=> 4-Chlorophenol + Glyoxylate + Succinate + CO2 (R05493, EC 1.14.11.-). Catalysed by 2,4-dichlorophenoxyacetate dioxygenase: tfdA.
- 3-(3-Hydroxyphenyl)propanoic acid => 3-(2,3-Dihydroxyphenyl)propanoate. 3-(3-Hydroxyphenyl)propanoic acid + Oxygen + NADH + H+ <=> 3-(2,3-Dihydroxyphenyl)propanoate + H2O + NAD+ (R06786, EC 1.14.13.127). Catalysed by 3-(3-hydroxy-phenyl)propionate hydroxylase: BPTD_3093.
- Phenylpropanoate => cis-3-(Carboxy-ethyl)-3,5-cyclo-hexadiene-1,2-diol. Phenylpropanoate + Oxygen + NADH + H+ <=> cis-3-(Carboxy-ethyl)-3,5-cyclo-hexadiene-1,2-diol + NAD+ (R06782, EC 1.14.12.19). Catalysed by 3-phenylpropionate/trans-cinnamate dioxygenase ferredoxin reductase component: BPTD_0594, BPTD_1633; 3-phenylpropionate/trans-cinnamate dioxygenase ferredoxin component: BPTD_0595.
- 1-Hydroxymethylnaphthalene => 1-Naphthaldehyde. 1-Hydroxymethylnaphthalene + NAD+ <=> 1-Naphthaldehyde + NADH + H+ (R06917, EC 1.1.1.1). Catalysed by S-(hydroxymethyl)glutathione dehydrogenase / alcohol dehydrogenase: adhI (BPTD_3696).
- (2-Naphthyl)methanol => 2-Naphthaldehyde. (2-Naphthyl)methanol + NAD+ <=> 2-Naphthaldehyde + NADH + H+ (R06927, EC 1.1.1.1). Catalysed by S-(hydroxymethyl)glutathione dehydrogenase / alcohol dehydrogenase: adhI.

This pathway is Degradation of aromatic compounds - Bordetella pertussis CS.
KEGG pathway bpc01220
Class: Pathway map
